One subsystem of Lactobacillus_SEED_model (itsamit/BovineGut), a genome-scale metabolic model of an organism or community that the file does not name: 3 reactions and 5 genes.
The model file names no subsystems; reactions are grouped by the subsystem or pathway that their identifiers have in BiGG, VMH, KEGG or MetaCyc, so a group may be only a fragment of its pathway.

1. ATP:D-fructose-6-phosphate 1-phosphotransferase, EC 2.7.1.11
   ATP + D-fructose-6-phosphate <=> ADP + H+ + D-fructose-1,6-bisphosphate  (cytosol_0)
   Genes: fig|6666666.1104740.peg.810 or fig|6666666.1104740.peg.1724 or fig|6666666.1104740.peg.1838

2. D-Fructose-1,6-bisphosphate 1-phosphohydrolase, EC 3.1.3.11
   H2O + D-fructose-1,6-bisphosphate => Phosphate + D-fructose-6-phosphate  (cytosol_0)
   Genes: fig|6666666.1104740.peg.2008

3. D fructose 1 6 bisphosphate D glyceraldehyde 3 phosphate lyase glycerone phosphate forming, EC 4.1.2.13
   D-fructose-1,6-bisphosphate <=> Glycerone-phosphate + Glyceraldehyde3-phosphate  (cytosol_0)
   Genes: fig|6666666.1104740.peg.971

Subsystem: Methane metabolism